A KEGG organism pathway
Organism: Sphingomonas sp. M1-B02 (Prokaryotes > Bacteria > Alphaproteobacteria > Sphingomonas)
The steps and any description are KEGG's general ones. This genome's genes are matched to them by orthology.
Only part of this genome's gene assignments is listed here.

## Reactions
Perillyl aldehyde => Perillic acid. Perillyl aldehyde + H2O + NAD+ <=> Perillic acid + NADH + H+ (R06366, EC 1.2.1.3). Catalysed by aldehyde dehydrogenase (NAD+): OKW87_16620.

This pathway is Limonene and pinene degradation - Sphingomonas sp. M1-B02.
KEGG pathway spmb00903
Class: Metabolism > Metabolism of terpenoids and polyketides
